One subsystem of AGORA2 Acinetobacter baumannii OIFC109, a genome-scale metabolic model of Acinetobacter baumannii OIFC109, version 2.01: 13 reactions and 13 genes.

- D-ribulose 5-phosphate(2-) → 3,4-dihydroxy-2-butanone 4-phosphate + Formate + H+ in the cytosol. 3,4-Dihydroxy-2-butanone-4-phosphate synthase (EC 4.1.99.12), encoded by 903892.3."1958_6.peg or 903892.3.3573_6".peg.
- 4-(1-D-Ribitylamino)-5-aminouracil + 3,4-dihydroxy-2-butanone 4-phosphate → 6,7-Dimethyl-8-(1-D-ribityl)lumazine + 2 H2O + phosphate in the cytosol. riboflavin synthase (EC 2.5.1.9), encoded by 903892.3.1959_8.peg.
- 2 6,7-Dimethyl-8-(1-D-ribityl)lumazine → 4-(1-D-Ribitylamino)-5-aminouracil + Riboflavin in the cytosol. riboflavin synthase (EC 2.5.1.9), encoded by 903892.3.3021_10.peg.
- ATP + Riboflavin → ADP + FMN + H+ in the cytosol. Riboflavin Kinase (EC 2.7.1.26), encoded by 903892.3.2098_17_19.peg.
- ATP + FMN + H+ → FAD + Diphosphate in the cytosol. FMN Adenylyltransferase (EC 2.7.7.2), encoded by 903892.3.2098_17_19.peg.
- FMN + H+ + NADH → Reduced FMN + NAD+ in the cytosol. FMN reductase (EC 1.5.1.29), encoded by ACIN5109_RS13870.
- 2,5-Diamino-6-(ribosylamino)-4-(3H)-pyrimidinone 5-phosphate + H2O + H+ → 5-Amino-6-(5-phosphoribosylamino)uracil + Ammonium in the cytosol. diaminohydroxyphosphoribosylaminopryrimidine deaminase (25drapp) (EC 3.5.4.26), encoded by 903892.3.3019_2_5.peg.
- 5-Amino-6-(5-phosphoribosylamino)uracil + H+ + NADPH → 5-Amino-6-(5-phosphoribitylamino)uracil + NADP+ in the cytosol. 5-amino-6-(5-phosphoribosylamino)uracil reductase (EC 1.1.1.193), encoded by 903892.3.3019_2_5.peg.
- 5-Amino-6-(5-phosphoribitylamino)uracil + H2O → 4-(1-D-Ribitylamino)-5-aminouracil + phosphate in the cytosol. pyrimidine phosphatase (EC 3.1.3.-), no gene assigned.
- GTP + 3 H2O → 2,5-Diamino-6-hydroxy-4-(5-phosphoribosylamino)-pyrimidine + Formate + 2 H+ + Diphosphate in the cytosol. GTP cyclohydrolase II (EC 3.5.4.25), encoded by 903892.3."1679.peg or 903892.3.1958_6".peg.
- 2,5-Diamino-6-hydroxy-4-(5-phosphoribosylamino)-pyrimidine + H2O + H+ → 5-Amino-6-(5-phosphoribosylamino)uracil + Ammonium in the cytosol. diaminohydroxyphosphoribosylaminopyrimidine deaminase (EC 3.5.4.26), encoded by ACIN5109_RS19330 and ACIN5109_RS19330.
- ATP + GTP → AMP + Guanosine 3-diphosphate 5-triphosphate + H+ in the cytosol. GTP diphosphokinase (EC 2.7.6.5), encoded by ACIN5109_RS21095 or ACIN5109_RS13250.
- H2O + NMN → phosphate + N-Ribosylnicotinamide in the cytosol. 5-Nucleotidase (dTMP) (EC 3.1.3.35, 3.1.3.5, 3.1.3.89), encoded by ACIN5109_RS17730.

Genes: 903892.3.3019_2_5.peg, 903892.3."1958_6.peg, 903892.3.3573_6".peg, ACIN5109_RS19330, 903892.3.2098_17_19.peg, ACIN5109_RS13870, 903892.3."1679.peg, 903892.3.1958_6".peg, ACIN5109_RS21095, ACIN5109_RS13250, ACIN5109_RS17730, 903892.3.1959_8.peg, 903892.3.3021_10.peg

Subsystem: Vitamin B2 metabolism